De Novo Triacylglycerol Biosynthesis TG(16:0/22:6(4Z,7Z,10Z,13Z,16Z,19Z)/20:0) (SMP0152140)

Organism: Bos taurus
Category: Metabolite Pathway / Metabolic
Propagated by homology from SMP0018221

Summary
A triglyceride (TG, triacylglycerol, TAG, or triacylglyceride) is an ester derived from glycerol and three fatty acids. Triglycerides are the main constituents of body fat in humans and other animals, as well as vegetable fat. They are also present in the blood to enable the bidirectional transference of adipose fat and blood glucose from the liver, and are a major component of human skin oils. (Wikipedia) De novo biosynthesis of triglycerides is also known as the phosphatidic acid pathway, and it is mainly associated with the liver and adipose tissue. All membrane-localized enzymes are coloured dark green in the image. First, dihydroxyacetone phosphate (or glycerone phosphate) from glycolysis is used by the cytosolic enzyme glycerol-3-phosphate dehydrogenase [NAD(+)] to synthesize sn-glycerol 3-phosphate. Second, the mitochondrial outer membrane enzyme glycerol-3-phosphate acyltransferase esterifies an acyl-group to the sn-1 position of sn-glycerol 3-phosphate to form 1-acyl-sn-glycerol 3-phosphate (lysophosphatidic acid or LPA). The next three steps are localized to the endoplasmic reticulum membrane. The enzyme 1-acyl-sn-glycerol-3-phosphate acyltransferase converts LPA into phosphatidic acid (1,2-diacyl-sn-glycerol 3-phosphate) by esterifying an acyl-group to the sn-2 position of the glycerol backbone. Next, magnesium-dependent phosphatidate phosphatase catalyzes the conversion of phosphatidic acid into diacylglycerol. Last, the enzyme diacylglycerol O-acyltransferase synthesizes triacylglycerol from diacylglycerol and a fatty acyl-CoA.

Proteins
Glycerol-3-phosphate dehydrogenase [NAD(+)], cytoplasmic (GPD1, Q5EA88)

Metabolites
Coenzyme A; DG(16:0/22:6(4Z,7Z,10Z,13Z,16Z,19Z)/0:0); Dihydroxyacetone phosphate; Docosahexaenoyl-CoA; Eicosanoyl-CoA; Glycerol 3-phosphate; Hydrogen Ion; LysoPA(16:0/0:0); NAD; NADH; PA(16:0/22:6(4Z,7Z,10Z,13Z,16Z,19Z)); Phosphate; TG(16:0/22:6(4Z,7Z,10Z,13Z,16Z,19Z)/20:0); Water

Reactions among these elements
1. Dihydroxyacetone phosphate + NADH => Glycerol 3-phosphate + NAD; catalyst: Glycerol-3-phosphate dehydrogenase [NAD(+)], cytoplasmic (GPD1)
2. LysoPA(16:0/0:0) + Docosahexaenoyl-CoA => Coenzyme A + PA(16:0/22:6(4Z,7Z,10Z,13Z,16Z,19Z)); catalyst: 1-Acyl-sn-glycerol-3-phosphate acyltransferase (AGPAT1)
3. PA(16:0/22:6(4Z,7Z,10Z,13Z,16Z,19Z)) + Water => DG(16:0/22:6(4Z,7Z,10Z,13Z,16Z,19Z)/0:0) + Phosphate; catalyst: Phosphatidate phosphatase
4. DG(16:0/22:6(4Z,7Z,10Z,13Z,16Z,19Z)/0:0) + Eicosanoyl-CoA => TG(16:0/22:6(4Z,7Z,10Z,13Z,16Z,19Z)/20:0) + Coenzyme A; catalyst: Diacylglycerol O-acyltransferase

References
PMID 16305752, PMID 16276094, PMID 11860120, PMID 19393038, PMID 11827942, PMID 12077321